Biosynthesis of nucleotide sugars - Candidatus Mancarchaeum acidiphilum Mia14
KEGG pathway marh01250
Organism: Candidatus Mancarchaeum acidiphilum Mia14 (Prokaryotes > Archaea > Microcaldota > Mancarchaeum)
The steps and any description are KEGG's general ones. This genome's genes are matched to them by orthology.
Only part of this genome's gene assignments is listed here.
Class: Pathway map

Reactions:
D-glycero-alpha-D-manno-Heptose 7-phosphate => D-glycero-alpha-D-manno-Heptose 1,7-bisphosphate. D-glycero-alpha-D-manno-Heptose 7-phosphate + ATP <=> D-glycero-alpha-D-manno-Heptose 1,7-bisphosphate + ADP (R09770, EC 2.7.1.168). Catalysed by D-glycero-alpha-D-manno-heptose-7-phosphate kinase: Mia14_0639.
alpha-D-Glucose => alpha-D-Glucose 6-phosphate. ATP + alpha-D-Glucose <=> ADP + alpha-D-Glucose 6-phosphate (R01786, EC 2.7.1.2). Catalysed by glucokinase: Mia14_0764.
UDP-glucose => UDP-6-sulfoquinovose. UDP-glucose + Sulfite <=> UDP-6-sulfoquinovose + H2O (R05775, EC 3.13.1.1). Catalysed by UDP-sulfoquinovose synthase: Mia14_0287.
